blankName (saracardoso/Metabolic_Models): Cholesterol metabolism
Organism: Homo sapiens
57 reactions and 31 genes.

1. MAR01437, EC 2.3.3.10
   acetoacetyl-CoA + acetyl-CoA + H2O => CoA + H+ + HMG-CoA  (cytosol)
   Genes: HMGCS1
   Evidence: PMID 7913309, 11087424, 11108725, 1358203, 7893153
   KEGG R01978; MetaNetX MNXR100660, MNXR107257

2. MAR01451, EC 4.1.1.33
   (R)-5-diphosphomevalonate + ATP => ADP + CO2 + isopentenyl-pPP + Pi  (cytosol)
   Genes: MVD
   Evidence: PMID 8626466, 11108725, 12121718, 12520181, 12736493, 12913254, 14972328, 15467276, 17180682, 8626466, 9375384
   KEGG R01121; MetaNetX MNXR124221, MNXR97776

3. MAR01457, EC 2.5.1.1, 2.5.1.10, 2.5.1.29
   dimethylallyl-PP + isopentenyl-pPP => geranyl-PP + PPi  (cytosol)
   Genes: GGPS1 or FDPS
   Evidence: PMID 10026212, 9741684, 16684881, 11108725, 12121718, 17180682, 7295734, 8119922, 8188698
   KEGG R01658; MetaNetX MNXR97512

4. MAR01460, EC 2.5.1.1, 2.5.1.10, 2.5.1.29
   geranyl-PP + isopentenyl-pPP => farnesyl-PP + PPi  (cytosol)
   Genes: GGPS1 or FDPS
   Evidence: PMID 10026212, 9741684, 16684881, 11108725, 12121718, 17180682, 7295734, 8119922, 8188698
   KEGG R02003; MetaNetX MNXR99634

5. MAR01531, EC 1.14.13.15
   H+ + NADH + O2 + provitamin D3 => 27alpha-hydroxy-7-dehydrocholesterol + H2O + NAD+  (cytosol)
   Genes: CYP27A1
   Evidence: PMID 11254748, 12581873
   MetaNetX MNXR103635

6. MAR01570, EC 1.3.1.72
   H+ + NADPH + zymosterol => cholestenol + NADP+  (cytosol)
   Genes: DHCR24
   Evidence: PMID 12162789, 9291139, 9638657
   KEGG R07498; MetaNetX MNXR105284

7. MAR01577, EC 4.1.3.4
   HMG-CoA => acetoacetate + acetyl-CoA  (mitochondria)
   Genes: HMGCL or HMGCLL1
   Evidence: PMID 8440722, 164460, 8440722
   KEGG R01360; MetaNetX MNXR100662, MNXR106950

8. MAR01576, EC 6.2.1.16
   acetoacetate + ATP + CoA => acetoacetyl-CoA + AMP + PPi  (mitochondria)
   Genes: AACS
   Evidence: PMID 4073493
   Rhea 16118, 16117; KEGG R01357; MetaNetX MNXR95136 Closed in the default model.

9. MAR03105, EC 2.3.1.9
   acetoacetyl-CoA + CoA <=> 2 acetyl-CoA  (peroxisome)
   Genes: ACAT2
   Evidence: PMID 10064897, 10806397, 1121274, 11330060, 15733928, 1679347, 16927236, 17236799, 1735445, 1979337, 3194209, 6131897, 6378901, 7911016, 8241273
   Rhea 21039, 21036; KEGG R00238; MetaNetX MNXR95194

10. MAR04630, EC 1.1.1.34
   2 H+ + HMG-CoA + 2 NADPH => (R)-mevalonate + CoA + 2 NADP+  (peroxisome)
   Genes: HMGCR
   Evidence: PMID 10698924, 11108725, 12454262, 3745272, 3883347
   KEGG R02082; MetaNetX MNXR107304

11. Mevalonate Kinase (ATP), EC 2.7.1.36
   (R)-mevalonate + ATP => ADP + H+ + (R)-5-phosphomevalonate  (peroxisome)
   Genes: MVK
   Evidence: PMID 11111079
   Rhea 17066, 17065; MetaNetX MNXR101495

12. Phosphomevalonate Kinase, EC 2.7.4.2
   ATP + (R)-5-phosphomevalonate => ADP + (R)-5-diphosphomevalonate  (peroxisome)
   Genes: PMVK
   Evidence: PMID 11111079
   Rhea 16342, 16341; MetaNetX MNXR103043

13. Diphosphomevalonate Decarboxylase, EC 4.1.1.33
   ATP + (R)-5-diphosphomevalonate => ADP + CO2 + isopentenyl-pPP + Pi  (peroxisome)
   Genes: MVD
   Evidence: PMID 8188698
   MetaNetX MNXR97776

14. Dimethylallyltranstransferase, EC 2.5.1.1
   isopentenyl-pPP + dimethylallyl-PP => PPi + geranyl-PP  (peroxisome)
   Genes: FDPS
   Evidence: PMID 8188698
   MetaNetX MNXR97512

15. Geranyltranstransferase, EC 2.5.1.10
   isopentenyl-pPP + geranyl-PP => PPi + farnesyl-PP  (peroxisome)
   Genes: FDPS
   Evidence: PMID 8188698
   MetaNetX MNXR99634

16. Isopentenyl-Diphosphate D-Isomerase, EC 5.3.3.2
   isopentenyl-pPP <=> dimethylallyl-PP  (peroxisome)
   Genes: IDI1 or IDI2
   Evidence: PMID 11111079
   MetaNetX MNXR100796

17. Hydroxymethylglutaryl Coenzyme A Lyase, EC 4.1.3.4
   HMG-CoA => acetyl-CoA + acetoacetate  (peroxisome)
   Genes: HMGCL
   Evidence: PMID 11111079
   MetaNetX MNXR100662

18. Cytochrome P450 Lanosterol 14-Alpha-Demethylase (NADP), EC 1.14.14.1
   2 H+ + lanosterol + 3 NADPH + 3 O2 => 4,4-dimethyl-5alpha-cholesta-8,14,24-trien-3beta-ol + formate + 4 H2O + 3 NADP+  (cytosol)
   Genes: CYP4F8
   Evidence: PMID 10405341
   MetaNetX MNXR101115

19. Cholesterol Monooxygenase
   cholesterol + H+ + NADPH + O2 => H2O + NADP+ + 20-hydroxycholesterol  (mitochondria)
   Evidence: PMID 1525048
   MetaNetX MNXR102300 Closed in the default model.

20. Squalene Synthase, EC 2.5.1.21
   H+ + NADPH + 2 farnesyl-PP => NADP+ + 2 PPi + squalene  (endoplasmic reticulum)
   Genes: FDFT1
   Evidence: PMID 1318747
   MetaNetX MNXR104529

21. Squalene Epoxidase, Endoplasmic Reticular (NADP), EC 1.14.99.7
   H+ + NADPH + O2 + squalene => H2O + NADP+ + squalene 2,3-oxide  (endoplasmic reticulum)
   Genes: SQLE
   Evidence: PMID 1964954
   MetaNetX MNXR104447

22. Lanosterol Synthase, EC 5.4.99.7
   squalene 2,3-oxide => lanosterol  (endoplasmic reticulum)
   Genes: LSS
   Evidence: PMID 17925399, 17925400, 18830876, 18830877
   MetaNetX MNXR101117

23. Lanosterol, NADPH:Oxygen Oxidoreductase (14-Methyl Cleaving), EC 1.14.13.70
   2 H+ + 3 NADPH + 3 O2 + lanosterol => formate + 4 H2O + 3 NADP+ + 4,4-dimethyl-5alpha-cholesta-8,14,24-trien-3beta-ol  (endoplasmic reticulum)
   Genes: CYP51A1
   Evidence: PMID 11969204, 7946524
   MetaNetX MNXR101115

24. C-14 Sterol Reductase, EC 1.3.1.70
   H+ + NADPH + 4,4-dimethyl-5alpha-cholesta-8,14,24-trien-3beta-ol => NADP+ + 14-demethyllanosterol  (endoplasmic reticulum)
   Genes: TM7SF2
   Evidence: PMID 16784888
   MetaNetX MNXR96383 Closed in the default model.

25. C-4 Sterol Methyl Oxidase (4, 4-Dimethylzymosterol), EC 4.2.1.17
   3 H+ + 3 NADPH + 3 O2 + 14-demethyllanosterol => 4 H2O + 3 NADP+ + 4alpha-carboxy-4beta-methyl-5alpha-cholesta-8,24-dien-3beta-ol  (endoplasmic reticulum)
   Genes: MSMO1
   MetaNetX MNXR94990

26. C-3 Sterol Dehydrogenase (4-Methylzymosterol)
   NADP+ + 4alpha-carboxy-4beta-methyl-5alpha-cholesta-8,24-dien-3beta-ol => CO2 + H+ + NADPH + 3-keto-4-methylzymosterol  (endoplasmic reticulum)
   Genes: NSDHL
   Evidence: PMID 10710235, 14506130
   MetaNetX MNXR95038

27. C-4 Methyl Sterol Oxidase
   NADP+ + O2 + 3-keto-4-methylzymosterol => CO2 + H+ + NADPH + Zymosterol Intermediate 2  (endoplasmic reticulum)
   Genes: NSDHL
   MetaNetX MNXR96419

28. C-3 Sterol Keto Reductase (Zymosterol), EC 4.2.1.17
   H+ + NADPH + Zymosterol Intermediate 2 => NADP+ + zymosterol  (endoplasmic reticulum)
   Genes: HSD17B4
   Evidence: PMID 12829805
   MetaNetX MNXR96413

29. 3-Beta-Hydroxysteroid-Delta (8), Delta (7)-Isomerase, EC 5.3.3.5
   zymosterol => 5alpha-cholesta-7,24-dien-3beta-ol  (endoplasmic reticulum)
   Genes: EBP
   Evidence: PMID 10391219
   MetaNetX MNXR96689

30. Lathosterol Oxidase, EC 1.3.3.2
   H+ + NADPH + O2 + 5alpha-cholesta-7,24-dien-3beta-ol => 2 H2O + NADP+ + 7-dehydrodesmosterol  (endoplasmic reticulum)
   Genes: SC5D
   Evidence: PMID 10344195
   MetaNetX MNXR101244

31. 7-Dehydrocholesterol Reductase, EC 1.3.1.21
   H+ + NADPH + 7-dehydrodesmosterol => NADP+ + desmosterol  (endoplasmic reticulum)
   Genes: DHCR7
   Evidence: PMID 9465114
   MetaNetX MNXR97383

32. 24-Dehydrocholesterol Reductase [Precursor], EC 2.3.1.42
   FADH2 + desmosterol => cholesterol + FAD  (endoplasmic reticulum)
   Genes: DHCR24
   Evidence: PMID 17984220, 19520779, 19520780
   MetaNetX MNXR97382 Closed in the default model.

33. Desmosterol Reductase
   H+ + NADPH + desmosterol => cholesterol + NADP+  (endoplasmic reticulum)
   Genes: DHCR24
   Evidence: PMID 17015489, 18216769, 6833883, 11229876

34. Lanosterol D24-Reductase, EC 1.3.1.72
   NADP+ + lathosterol <=> H+ + NADPH + 5alpha-cholesta-7,24-dien-3beta-ol  (endoplasmic reticulum)
   Genes: DHCR24
   Evidence: PMID 7946524
   MetaNetX MNXR96690

35. Delta24-Sterol Reductase, EC 1.3.1.72
   H+ + NADPH + zymosterol => NADP+ + cholestenol  (endoplasmic reticulum)
   Genes: DHCR24
   Evidence: PMID 12162789, 9291139, 9638657
   MetaNetX MNXR105284 Closed in the default model.

36. 3-Beta-Hydroxysteroid-Delta (8), Delta (7)-Isomerase, EC 5.3.3.5
   cholestenol => lathosterol  (endoplasmic reticulum)
   Genes: EBP
   Evidence: PMID 10391219
   MetaNetX MNXR96687

37. Lathosterol Oxidase, EC 1.3.3.2
   H+ + NADPH + O2 + lathosterol => 2 H2O + NADP+ + provitamin D3  (endoplasmic reticulum)
   Genes: SC5D or CYP7A1
   Evidence: PMID 10344195
   MetaNetX MNXR101245

38. 7-Dehydrocholesterol Reductase, EC 1.3.1.21
   H+ + NADPH + provitamin D3 => cholesterol + NADP+  (endoplasmic reticulum)
   Genes: DHCR7
   Evidence: PMID 15670717
   MetaNetX MNXR97384

39. 5Alpha-Cholest-7-En-3Beta-Ol Delta7-Delta8-Isomerase, EC 5.3.3.5
   lathosterol <=> cholestenol  (endoplasmic reticulum)
   Genes: EBP
   Evidence: PMID 12133002, 4475632, 5810070

40. C-4 Methyl Sterol Oxidase
   NAD+ + O2 + 3-keto-4-methylzymosterol => CO2 + H+ + NADH + Zymosterol Intermediate 2  (endoplasmic reticulum)
   Genes: MSMO1 or NSDHL
   MetaNetX MNXR96420

41. Hydroxysteroid (17-Beta) Dehydrogenase 7, EC 1.1.1.270
   3 H+ + NADP+ + 3-keto-4-methylzymosterol <=> NADPH + 4alpha-methylzymosterol  (endoplasmic reticulum)
   Genes: HSD17B7
   Evidence: PMID 10544267, 12732193, 12829805

42. Biosynthesis of Steroids Enzyme Catalyzed
   2 H2O + 4alpha-methylzymosterol => CO2 + 6 H+ + zymosterol  (endoplasmic reticulum)
   Evidence: PMID 11108725

43. C-3 Sterol Dehydrogenase (4-Methylzymosterol)
   NAD+ + 4alpha-carboxy-4beta-methyl-5alpha-cholesta-8,24-dien-3beta-ol => CO2 + H+ + NADH + 3-keto-4-methylzymosterol  (endoplasmic reticulum)
   Genes: NSDHL
   Evidence: PMID 12829805
   MetaNetX MNXR96410

44. 4, 4-Dimethyl-5A-Cholesta-8, 24-Dien-3B-Ol:NADP+ D14-Oxidoreductase, EC 1.3.1.70
   NADP+ + 14-demethyllanosterol <=> H+ + NADPH + 4,4-dimethyl-5alpha-cholesta-8,14,24-trien-3beta-ol  (endoplasmic reticulum)
   Genes: TM7SF2
   Evidence: PMID 11969204, 7946524

45. Methylsterol Monooxygenase, EC 1.14.13.72
   H+ + NADPH + 2 O2 + 14-demethyllanosterol => 2 H2O + NADP+ + 4alpha-carboxy-4beta-methyl-5alpha-cholesta-8,24-dien-3beta-ol  (endoplasmic reticulum)
   Evidence: PMID 14653780, 6299366, 7430141 Closed in the default model.

46. Presqualene Diphosphate:Farnesyl-Diphosphate Farnesyltransferase, EC 2.5.1.21
   H+ + NADPH + presqualene-PP <=> NADP+ + PPi + squalene  (endoplasmic reticulum)
   Genes: FDFT1
   Evidence: PMID 10449533, 1527001, 7864626, 8509416

47. Farnesyl-Diphosphate:Farnesyl-Diphosphate Farnesyltransferase, EC 2.5.1.21
   2 farnesyl-PP <=> PPi + presqualene-PP  (endoplasmic reticulum)
   Genes: FDFT1
   Evidence: PMID 11108725, 1527001, 17180682, 7864626, 8509416

48. RE3180C
   3 24,25-dihydrolanosterol + CO2 => 2 H2O + 3 4,4-Dimethylcholesta-8(9),14-Dien-3Beta-Ol + 4 One Carbon Unit  (cytosol)
   Evidence: PMID 11111101 Closed in the default model.

49. Delta14-Sterol Reductase, EC 1.3.1.70
   H+ + NADPH + 4,4-Dimethylcholesta-8(9),14-Dien-3Beta-Ol => 4,4-dimethyl-5alpha-cholesta-8-en-3-beta-ol + NADP+  (cytosol)
   Genes: TM7SF2
   Evidence: PMID 11111101 Closed in the default model.

50. RE3181C
   CO2 + 3 lanosterol => 3 4,4-dimethyl-5alpha-cholesta-8,14,24-trien-3beta-ol + 2 H2O + 4 One Carbon Unit  (cytosol)
   Evidence: PMID 11111101 Closed in the default model.

51. Hydrolysis of 1-Gamma-Linolenoyl-Cholesterol, Cholesterol-Ester (18:3, Delta 6, 9, 12), EC 3.1.1.13
   H2O + 1-Gamma-Linolenoyl-Cholesterol, Cholesterol-Ester (18:3, Delta 6, 9, 12) => cholesterol + gamma-linolenate + H+  (lysosome)
   Genes: LIPA or CEL
   Evidence: PMID 377822

52. Hydrolysis of 1-Linoleoyl-Cholesterol, Cholesterol-Ester (18:2, Delta 9, 12), EC 3.1.1.13
   H2O + 1-Linoleoyl-Cholesterol, Cholesterol-Ester (18:2, Delta 9, 12) => cholesterol + H+ + linoleate  (lysosome)
   Genes: LIPA or CEL
   Evidence: PMID 377822

53. Hydrolysis of 1-Vaccenoyl-Cholesterol, Cholesterol-Ester (18:1, Delta 11), EC 3.1.1.13
   H2O + 1-Vaccenoyl-Cholesterol, Cholesterol-Ester (18:1, Delta 11) => cholesterol + cis-vaccenic acid + H+  (lysosome)
   Genes: LIPA or CEL
   Evidence: PMID 377822

54. Hydrolysis of 1-Timnodnoyl-Cholesterol, Cholesterol-Ester (20:5, Delta 5, 8, 11, 14, 17), EC 3.1.1.13
   H2O + 1-Timnodnoyl-Cholesterol, Cholesterol-Ester (20:5, Delta 5,8,11,14,17) => cholesterol + EPA + H+  (lysosome)
   Genes: LIPA or CEL
   Evidence: PMID 377822

55. Hydrolysis of Cholesteryl Arachidonate, Cholesterol-Ester (20:4, Delta 5, 8, 11, 14), EC 3.1.1.13
   H2O + Cholesteryl Arachidonate, Cholesterol-Ester (20:4, Delta 5,8,11,14) => arachidonate + cholesterol + H+  (lysosome)
   Genes: LIPA or CEL
   Evidence: PMID 377822

56. Hydrolysis of Cholesteryl Docosahexanoate, Cholesterol-Ester (22:6, Delta 4, 7, 10, 13, 16, 19), EC 3.1.1.13
   H2O + Cholesteryl Docosahexanoate, Cholesterol-Ester (22:6, Delta 4,7,10,13,16,19) => cholesterol + DHA + H+  (lysosome)
   Genes: LIPA or CEL
   Evidence: PMID 377822

57. Formation of Mevalonate-Lactone
   (R)-mevalonate + H+ => H2O + Mevalonate-Lactone  (cytosol)
   Evidence: PMID 11522061 Closed in the default model.

Genes: HMGCS1, MVD, GGPS1, FDPS, CYP27A1, DHCR24, AACS, HMGCL, HMGCLL1, ACAT2, HMGCR, TM7SF2, NSDHL, HSD17B4, MSMO1, DHCR7, EBP, IDI1, IDI2, CYP4F8, LSS, SC5D, CYP7A1, MVK, PMVK, SQLE, FDFT1, CYP51A1, HSD17B7, LIPA, CEL